Transport, Inner Membrane in an organism or community that the file does not name (part 1 of 2)
Subsystem of SRR9220470.asm1 (Gibbons-Lab/2021_microbiome_course_data), a genome-scale metabolic model of an organism or community that the file does not name. It holds 201 reactions and 96 genes.
The model file names no subsystems; reactions are grouped by the subsystem or pathway that their identifiers have in BiGG, VMH, KEGG or MetaCyc, so a group may be only a fragment of its pathway.

1. 1,2 diacylglycerol transport via flipping (periplasm to cytoplasm, n-C14:0)
   1,2-Diacyl-sn-glycerol (ditetradecanoyl, n-C14:0) [periplasm] => 1,2-Diacyl-sn-glycerol (ditetradecanoyl, n-C14:0) [cytosol]

2. 1,2 diacylglycerol transport via flipping (periplasm to cytoplasm, n-C14:1)
   1,2-Diacyl-sn-glycerol (ditetradec-7-enoyl, n-C14:1) [periplasm] => 1,2-Diacyl-sn-glycerol (ditetradec-7-enoyl, n-C14:1) [cytosol]

3. 1,2 diacylglycerol transport via flipping (periplasm to cytoplasm, n-C16:0)
   1,2-Diacyl-sn-glycerol (dihexadecanoyl, n-C16:0) [periplasm] => 1,2-Diacyl-sn-glycerol (dihexadecanoyl, n-C16:0) [cytosol]

4. 1,2 diacylglycerol transport via flipping (periplasm to cytoplasm, n-C16:1)
   1,2-Diacyl-sn-glycerol (dihexadec-9-enoyl, n-C16:1) [periplasm] => 1,2-Diacyl-sn-glycerol (dihexadec-9-enoyl, n-C16:1) [cytosol]

5. 1,2 diacylglycerol transport via flipping (periplasm to cytoplasm, n-C18:0)
   1,2-Diacyl-sn-glycerol (dioctadecanoyl, n-C18:0) [periplasm] => 1,2-Diacyl-sn-glycerol (dioctadecanoyl, n-C18:0) [cytosol]

6. 1,2 diacylglycerol transport via flipping (periplasm to cytoplasm, n-C18:1)
   1,2-Diacyl-sn-glycerol (dioctadec-11-enoyl, n-C18:1) [periplasm] => 1,2-Diacyl-sn-glycerol (dioctadec-11-enoyl, n-C18:1) [cytosol]

7. 2 5 diketo D gluconate transport via proton symport  reversible  periplasm
   2,5-diketo-D-gluconate [periplasm] + H+ [periplasm] => 2,5-diketo-D-gluconate [cytosol] + H+ [cytosol]

8. 2-Acyl-sn-glycero-3-phosphoethanolamine (n-C12:0) transporter via facilitated diffusion (periplasm)
   2-Acyl-sn-glycero-3-phosphoethanolamine (n-C12:0) [periplasm] => 2-Acyl-sn-glycero-3-phosphoethanolamine (n-C12:0) [cytosol]

9. 2-Acyl-sn-glycero-3-phosphoethanolamine (n-C14:0) transporter via facilitated diffusion (periplasm)
   2-Acyl-sn-glycero-3-phosphoethanolamine (n-C14:0) [periplasm] => 2-Acyl-sn-glycero-3-phosphoethanolamine (n-C14:0) [cytosol]

10. 2-Acyl-sn-glycero-3-phosphoethanolamine (n-C14:1) transporter via facilitated diffusion (periplasm)
   2-Acyl-sn-glycero-3-phosphoethanolamine (n-C14:1) [periplasm] => 2-Acyl-sn-glycero-3-phosphoethanolamine (n-C14:1) [cytosol]

11. 2-Acyl-sn-glycero-3-phosphoethanolamine (n-C16:0) transporter via facilitated diffusion (periplasm)
   2-Acyl-sn-glycero-3-phosphoethanolamine (n-C16:0) [periplasm] => 2-Acyl-sn-glycero-3-phosphoethanolamine (n-C16:0) [cytosol]

12. 2-Acyl-sn-glycero-3-phosphoethanolamine (n-C16:1) transporter via facilitated diffusion (periplasm)
   2-Acyl-sn-glycero-3-phosphoethanolamine (n-C16:1) [periplasm] => 2-Acyl-sn-glycero-3-phosphoethanolamine (n-C16:1) [cytosol]

13. 2-Acyl-sn-glycero-3-phosphoethanolamine (n-C18:0) transporter via facilitated diffusion (periplasm)
   2-Acyl-sn-glycero-3-phosphoethanolamine (n-C18:0) [periplasm] => 2-Acyl-sn-glycero-3-phosphoethanolamine (n-C18:0) [cytosol]

14. 2-Acyl-sn-glycero-3-phosphoethanolamine (n-C18:1) transporter via facilitated diffusion (periplasm)
   2-Acyl-sn-glycero-3-phosphoethanolamine (n-C18:1) [periplasm] => 2-Acyl-sn-glycero-3-phosphoethanolamine (n-C18:1) [cytosol]

15. 2-Acyl-sn-glycero-3-phosphoglycerol (n-C12:0) transporter via facilitated diffusion (periplasm)
   2-Acyl-sn-glycero-3-phosphoglycerol (n-C12:0) [periplasm] => 2-Acyl-sn-glycero-3-phosphoglycerol (n-C12:0) [cytosol]

16. 2-Acyl-sn-glycero-3-phosphoglycerol (n-C14:0) transporter via facilitated diffusion (periplasm)
   2-Acyl-sn-glycero-3-phosphoglycerol (n-C14:0) [periplasm] => 2-Acyl-sn-glycero-3-phosphoglycerol (n-C14:0) [cytosol]

17. 2-Acyl-sn-glycero-3-phosphoglycerol (n-C14:1) transporter via facilitated diffusion (periplasm)
   2-Acyl-sn-glycero-3-phosphoglycerol (n-C14:1) [periplasm] => 2-Acyl-sn-glycero-3-phosphoglycerol (n-C14:1) [cytosol]

18. 2-Acyl-sn-glycero-3-phosphoglycerol (n-C16:0) transporter via facilitated diffusion (periplasm)
   2-Acyl-sn-glycero-3-phosphoglycerol (n-C16:0) [periplasm] => 2-Acyl-sn-glycero-3-phosphoglycerol (n-C16:0) [cytosol]

19. 2-Acyl-sn-glycero-3-phosphoglycerol (n-C16:1) transporter via facilitated diffusion (periplasm)
   2-Acyl-sn-glycero-3-phosphoglycerol (n-C16:1) [periplasm] => 2-Acyl-sn-glycero-3-phosphoglycerol (n-C16:1) [cytosol]

20. 2-Acyl-sn-glycero-3-phosphoglycerol (n-C18:0) transporter via facilitated diffusion (periplasm)
   2-Acyl-sn-glycero-3-phosphoglycerol (n-C18:0) [periplasm] => 2-Acyl-sn-glycero-3-phosphoglycerol (n-C18:0) [cytosol]

21. 2-Acyl-sn-glycero-3-phosphoglycerol (n-C18:1) transporter via facilitated diffusion (periplasm)
   2-Acyl-sn-glycero-3-phosphoglycerol (n-C18:1) [periplasm] => 2-Acyl-sn-glycero-3-phosphoglycerol (n-C18:1) [cytosol]

22. 3OXOADPt LPAREN pp RPAREN
   3-Oxoadipate [periplasm] + H+ [periplasm] => 3-Oxoadipate [cytosol] + H+ [cytosol]
   Genes: k141_2_121

23. 3,4DHBZ1t LPAREN pp RPAREN
   3,4-Dihydroxybenzoate [periplasm] + H+ [periplasm] => 3,4-Dihydroxybenzoate [cytosol] + H+ [cytosol]
   Genes: k141_13_100

24. 4 Oxopentanoate transport via Na symport
   4 Oxopentanoate [periplasm] + Sodium [periplasm] => 4 Oxopentanoate [cytosol] + Sodium [cytosol]

25. 5-Dehydro-D-gluconate transport via proton symport, reversible (periplasm)
   5-Dehydro-D-gluconate [periplasm] + H+ [periplasm] => 5-Dehydro-D-gluconate [cytosol] + H+ [cytosol]
   Genes: k141_15_233

26. 4-aminobutyrate transport in via proton symport (periplasm)
   4-Aminobutanoate [periplasm] + H+ [periplasm] => 4-Aminobutanoate [cytosol] + H+ [cytosol]
   Genes: k141_15_331

27. N-Acetyl-D-glucosamine transport via PEP:Pyr PTS  (periplasm)
   N-Acetyl-D-glucosamine [periplasm] + Phosphoenolpyruvate [cytosol] => N-Acetyl-D-glucosamine 6-phosphate [cytosol] + Pyruvate [cytosol]
   Genes: k141_15_201 or k141_15_404 or (k141_15_201 and k141_15_404)

28. Adenine transport via proton symport (reversible) (periplasm)
   Adenine [periplasm] + H+ [periplasm] => Adenine [cytosol] + H+ [cytosol]
   Genes: k141_15_317 or k141_2_255

29. 2-oxoglutarate reversible transport via symport (periplasm)
   2-Oxoglutarate [periplasm] + H+ [periplasm] => 2-Oxoglutarate [cytosol] + H+ [cytosol]
   Genes: k141_2_121

30. D-alanyl-D-alanine (DalaDala) transport via ABC system (periplasm)
   D-Alanyl-D-alanine [periplasm] + ATP [cytosol] + H2O [cytosol] => ADP [cytosol] + D-Alanyl-D-alanine [cytosol] + H+ [cytosol] + Phosphate [cytosol]
   Genes: (k141_13_91 and k141_2_13 and k141_2_14) or (k141_13_121 and k141_13_89 and k141_15_339 and k141_2_14) or (k141_13_119 and k141_13_121 and k141_13_88 and k141_13_89 and k141_13_92) or (k141_13_119 and k141_13_121 and k141_13_88 and k141_13_92 and k141_2_13) or (k141_13_121 and k141_13_88 and k141_13_89 and k141_13_92 and k141_15_338) or (k141_13_121 and k141_13_89 and k141_13_92 and k141_15_339 and k141_2_14) or (k141_13_121 and k141_13_89 and k141_15_339 and k141_2_14 and k141_9_61)

31. L-alanine transport via ABC system (periplasm)
   L-Alanine [periplasm] + ATP [cytosol] + H2O [cytosol] => ADP [cytosol] + L-Alanine [cytosol] + H+ [cytosol] + Phosphate [cytosol]
   Genes: k141_19_21 and k141_19_22 and k141_19_23 and k141_19_24

32. L-alanine transport in via proton symport (periplasm)
   L-Alanine [periplasm] + H+ [periplasm] => L-Alanine [cytosol] + H+ [cytosol]
   Genes: k141_15_104

33. Arginine/agmatine antiport (periplasm)
   Agmatine [cytosol] + L-Arginine [periplasm] <=> Agmatine [periplasm] + L-Arginine [cytosol]

34. L-arginine transport via ABC system (periplasm), EC 3.6.3.21
   L-Arginine [periplasm] + ATP [cytosol] + H2O [cytosol] => ADP [cytosol] + L-Arginine [cytosol] + H+ [cytosol] + Phosphate [cytosol]
   Genes: k141_11_3 or (k141_11_3 and k141_2_131) or (k141_13_257 and k141_19_45) or (k141_15_120 and k141_2_131) or (k141_16_8 and k141_2_131) or (k141_19_45 and k141_19_46) or (k141_19_46 and k141_2_131) or (k141_2_126 and k141_2_127) or (k141_19_44 and k141_19_46 and k141_2_131) or (k141_19_45 and k141_2_128 and k141_2_32)

35. L lysine transport in via proton symport  periplasm
   L-Arginine [periplasm] + H+ [periplasm] => L-Arginine [cytosol] + H+ [cytosol]
   Genes: k141_9_88

36. L-aspartate transport via ABC system (periplasm), EC 3.6.3.21
   L-Aspartate [periplasm] + ATP [cytosol] + H2O [cytosol] => ADP [cytosol] + L-Aspartate [cytosol] + H+ [cytosol] + Phosphate [cytosol]
   Genes: (k141_16_15 and k141_2_128) or (k141_2_128 and k141_2_130) or (k141_2_128 and k141_2_31) or (k141_19_45 and k141_2_128 and k141_2_32)

37. Beta-alanine transport in via proton symport (periplasm)
   Beta-Alanine [periplasm] + H+ [periplasm] => Beta-Alanine [cytosol] + H+ [cytosol]
   Genes: k141_15_104

38. Bicarbonate transport via ABC system (periplasm)
   ATP [cytosol] + H2O [cytosol] + Bicarbonate [periplasm] => ADP [cytosol] + H+ [cytosol] + Bicarbonate [cytosol] + Phosphate [cytosol]
   Genes: k141_2_260

39. Benzyl alcohol transport in via proton symport (periplasm)
   Benzyl alcohol [periplasm] + H+ [periplasm] => Benzyl alcohol [cytosol] + H+ [cytosol]

40. Calcium transport via ABC system (periplasm), EC 3.6.3.8
   ATP [cytosol] + Calcium [periplasm] + H2O [cytosol] => ADP [cytosol] + Calcium [cytosol] + H+ [cytosol] + Phosphate [cytosol]
   Genes: k141_13_82 or k141_4_3

41. Cellobiose transport via PEPPyr PTS
   Cellobiose [extracellular space] + Phosphoenolpyruvate [cytosol] => 6-Phospho-beta-D-glucosyl-(1,4)-D-glucose [cytosol] + Pyruvate [cytosol]
   Genes: k141_15_201

42. L-Cysteinylglycine (Cys-Gly) transport via ABC system (periplasm)
   ATP [cytosol] + Cys Gly [periplasm] + H2O [cytosol] => ADP [cytosol] + Cys Gly [cytosol] + H+ [cytosol] + Phosphate [cytosol]
   Genes: (k141_13_121 and k141_13_89 and k141_15_339 and k141_2_14) or (k141_13_119 and k141_13_121 and k141_13_88 and k141_13_89 and k141_13_92) or (k141_13_119 and k141_13_121 and k141_13_88 and k141_13_92 and k141_2_13) or (k141_13_121 and k141_13_88 and k141_13_89 and k141_13_92 and k141_15_338) or (k141_13_121 and k141_13_89 and k141_13_92 and k141_15_339 and k141_2_14) or (k141_13_121 and k141_13_89 and k141_15_339 and k141_2_14 and k141_9_61)

43. Choline transport via ABC system (periplasm)
   ATP [cytosol] + Choline [periplasm] + H2O [cytosol] => ADP [cytosol] + Choline [cytosol] + H+ [cytosol] + Phosphate [cytosol]
   Genes: k141_19_39

44. Chitobiose transport via PEP:Pyr PTS (periplasm)
   N,N'-diacetylchitobiose [periplasm] + Phosphoenolpyruvate [cytosol] => Diacetylchitobiose-6-phosphate [cytosol] + Pyruvate [cytosol]
   Genes: k141_15_201

45. Citrate proton symport periplasm
   Citrate [periplasm] + H+ [periplasm] => Citrate [cytosol] + H+ [cytosol]
   Genes: k141_2_121

46. Chloramphenicol transport via diffusion  periplasm to cytosol
   Chloramphenicol [periplasm] => Chloramphenicol [cytosol]

47. CO2 transporter via diffusion (periplasm)
   CO2 [periplasm] <=> CO2 [cytosol]
   Genes: none (spontaneous)

48. Creatine transport via proton symport  reversible  periplasm
   Creatine cytosol [periplasm] + H+ [periplasm] => Creatine cytosol [cytosol] + H+ [cytosol]
   Genes: k141_2_121

49. L-carnitine transport via ABC system (periplasm)
   ATP [cytosol] + L-Carnitine [periplasm] + H2O [cytosol] => ADP [cytosol] + L-Carnitine [cytosol] + H+ [cytosol] + Phosphate [cytosol]
   Genes: k141_2_37 or k141_2_543 or (k141_17_34 and k141_2_543)

50. L-carnitine outward transport (H+ antiport)
   L-Carnitine [periplasm] + H+ [periplasm] => L-Carnitine [cytosol] + H+ [cytosol]
   Genes: k141_2_121

51. Cretinine transport via proton symport  reversible  periplasm
   Creatinine [periplasm] + H+ [periplasm] => Creatinine [cytosol] + H+ [cytosol]

52. Crotonobetaine transport via ABC system (periplasm)
   ATP [cytosol] + Crotonobetaine [periplasm] + H2O [cytosol] => ADP [cytosol] + Crotonobetaine [cytosol] + H+ [cytosol] + Phosphate [cytosol]
   Genes: k141_2_37 or k141_2_543 or (k141_17_34 and k141_2_543)

53. Cronobetaine outward transport (H+ antiport)
   Crotonobetaine [periplasm] + H+ [periplasm] <=> Crotonobetaine [cytosol] + H+ [cytosol]
   Genes: k141_2_121

54. Copper transport via ABC system (periplasm), EC 3.6.3.4
   ATP [cytosol] + Copper [periplasm] + H2O [cytosol] => ADP [cytosol] + Copper [cytosol] + H+ [cytosol] + Phosphate [cytosol]
   Genes: k141_14_22 or k141_2_231

55. Cytidine transport in via proton symport (periplasm)
   Cytidine [periplasm] + H+ [periplasm] => Cytidine [cytosol] + H+ [cytosol]

56. Co transport via diffusion (periplasm to cytosol)
   Carbon monoxide [periplasm] <=> Carbon monoxide [cytosol]
   Genes: none (spontaneous)

57. D-alanine transport via ABC peptide transporter
   D-Alanine [periplasm] + ATP [cytosol] + H2O [cytosol] => ADP [cytosol] + D-Alanine [cytosol] + H+ [cytosol] + Phosphate [cytosol]
   Genes: k141_19_21 and k141_19_22 and k141_19_23 and k141_19_24

58. D-alanine transport in via proton symport (periplasm)
   D-Alanine [periplasm] + H+ [periplasm] => D-Alanine [cytosol] + H+ [cytosol]
   Genes: k141_15_104

59. D-serine transport in via proton symport (periplasm)
   H+ [periplasm] + D-Serine [periplasm] => H+ [cytosol] + D-Serine [cytosol]
   Genes: k141_15_104

60. 1-deoxy-d-xyluose transport
   1-deoxy-D-xylulose [periplasm] + H+ [periplasm] => 1-deoxy-D-xylulose [cytosol] + H+ [cytosol]

61. Ethanolamine transport in via proton symport
   Ethanolamine [periplasm] + H+ [periplasm] => Ethanolamine [cytosol] + H+ [cytosol]
   Genes: k141_2_22

62. Formaldehyde transport via diffusion (periplasm)
   Formaldehyde [periplasm] <=> Formaldehyde [cytosol]
   Genes: none (spontaneous)

63. Enterochelin transport2 via ABC system periplasm
   ATP [cytosol] + Enterochelin [cytosol] + H2O [cytosol] => ADP [cytosol] + Enterochelin [periplasm] + H+ [cytosol] + Phosphate [cytosol]
   Genes: k141_3_14

64. Fructose transport via PEP:Pyr PTS (f6p generating) (periplasm)
   D-Fructose [periplasm] + Phosphoenolpyruvate [cytosol] => D-Fructose 6-phosphate [cytosol] + Pyruvate [cytosol]
   Genes: k141_15_201

65. D-fructose transport via PEP:Pyr PTS (periplasm)
   D-Fructose [periplasm] + Phosphoenolpyruvate [cytosol] => D-Fructose 1-phosphate [cytosol] + Pyruvate [cytosol]
   Genes: k141_15_201

66. Sn-glycerol-3-phosphocholine transport via ABC system (periplasm)
   ATP [cytosol] + Sn-Glycero-3-phosphocholine [periplasm] + H2O [cytosol] => ADP [cytosol] + Sn-Glycero-3-phosphocholine [cytosol] + H+ [cytosol] + Phosphate [cytosol]
   Genes: (k141_11_8 and k141_16_23 and k141_6_22) or (k141_16_23 and k141_6_22 and k141_8_7)

67. Sn-glycerol-3-phosphoethanolamine transport via ABC system (periplasm)
   ATP [cytosol] + Sn-Glycero-3-phosphoethanolamine [periplasm] + H2O [cytosol] => ADP [cytosol] + Sn-Glycero-3-phosphoethanolamine [cytosol] + H+ [cytosol] + Phosphate [cytosol]
   Genes: (k141_11_8 and k141_16_23 and k141_6_22) or (k141_16_23 and k141_6_22 and k141_8_7)

68. Sn-glycerol-3-phosphoglycerol transport via ABC system (periplasm)
   ATP [cytosol] + Glycerophosphoglycerol [periplasm] + H2O [cytosol] => ADP [cytosol] + Glycerophosphoglycerol [cytosol] + H+ [cytosol] + Phosphate [cytosol]
   Genes: (k141_11_8 and k141_16_23 and k141_6_22) or (k141_16_23 and k141_6_22 and k141_8_7)

69. Sn-glycerol-3-phosphoethanolamine transport via ABC system (periplasm)
   ATP [cytosol] + Sn-Glycero-3-phospho-1-inositol [periplasm] + H2O [cytosol] => ADP [cytosol] + Sn-Glycero-3-phospho-1-inositol [cytosol] + H+ [cytosol] + Phosphate [cytosol]
   Genes: (k141_11_8 and k141_16_23 and k141_6_22) or (k141_16_23 and k141_6_22 and k141_8_7)

70. D-galactose transport via ABC system (periplasm), EC 3.6.3.17
   ATP [cytosol] + D-Galactose [periplasm] + H2O [cytosol] => ADP [cytosol] + D-Galactose [cytosol] + H+ [cytosol] + Phosphate [cytosol]
   Genes: k141_2_139 or (k141_2_138 and k141_2_140 and k141_2_141) or (k141_2_138 and k141_2_139 and k141_2_140 and k141_2_141)

71. D-gluconate transport via proton symport, reversible (periplasm)
   D-Gluconate [periplasm] + H+ [periplasm] => D-Gluconate [cytosol] + H+ [cytosol]
   Genes: k141_15_233

72. D-glucose transport via ABC system (periplasm), EC 3.6.3.17
   ATP [cytosol] + D-Glucose [periplasm] + H2O [cytosol] => ADP [cytosol] + D-Glucose [cytosol] + H+ [cytosol] + Phosphate [cytosol]
   Genes: k141_2_139 or (k141_16_23 and k141_19_8 and k141_3_31)

73. D-glucose transport via PEP:Pyr PTS (periplasm)
   D-Glucose [periplasm] + Phosphoenolpyruvate [cytosol] => D-Glucose 6-phosphate [cytosol] + Pyruvate [cytosol]
   Genes: k141_15_201

74. L-glutamine transport via ABC system (periplasm), EC 3.6.3.21
   ATP [cytosol] + L-Glutamine [periplasm] + H2O [cytosol] => ADP [cytosol] + L-Glutamine [cytosol] + H+ [cytosol] + Phosphate [cytosol]
   Genes: (k141_19_46 and k141_2_126) or (k141_2_126 and k141_2_127) or (k141_2_126 and k141_2_128)

75. Glutarate reversible transport via symport  periplasm
   Glutarate [periplasm] + H+ [periplasm] => Glutarate [cytosol] + H+ [cytosol]
   Genes: k141_2_121

76. L-glutamate transport via ABC system (periplasm), EC 3.6.3.21
   ATP [cytosol] + L-Glutamate [periplasm] + H2O [cytosol] => ADP [cytosol] + L-Glutamate [cytosol] + H+ [cytosol] + Phosphate [cytosol]
   Genes: (k141_16_15 and k141_2_128) or (k141_2_128 and k141_2_130) or (k141_2_128 and k141_2_31) or (k141_19_45 and k141_2_128 and k141_2_32)

77. Glyceraldehyde facilitated diffusion (periplasm)
   D-Glyceraldehyde [periplasm] <=> D-Glyceraldehyde [cytosol]
   Genes: k141_9_36

78. Sn-Glycerol 3-phosphate transport via ABC system (periplasm), EC 3.6.3.20
   ATP [cytosol] + Glycerol 3-phosphate [periplasm] + H2O [cytosol] => ADP [cytosol] + Glycerol 3-phosphate [cytosol] + H+ [cytosol] + Phosphate [cytosol]
   Genes: (k141_11_8 and k141_16_23 and k141_6_22) or (k141_16_23 and k141_6_22 and k141_8_7)

79. Glycerol transport via channel (periplasm)
   Glycerol [cytosol] <=> Glycerol [periplasm]
   Genes: k141_9_36 (can also be spontaneous)

80. Guanosine transport in via proton symport (periplasm)
   Guanosine [periplasm] + H+ [periplasm] => Guanosine [cytosol] + H+ [cytosol]

81. Guanine transport in via proton symport (periplasm)
   Guanine [periplasm] + H+ [periplasm] => Guanine [cytosol] + H+ [cytosol]
   Genes: k141_15_317 or k141_2_255

82. Guanine transport via diffusion (periplasm)
   Guanine [periplasm] <=> Guanine [cytosol]
   Genes: k141_15_317

83. H2O transport via diffusion (periplasm)
   H2O [periplasm] <=> H2O [cytosol]
   Genes: none (spontaneous)

84. Mercury  Hg2  transport via diffusion  periplasm to cytoplasm
   Mercury charged 2 [periplasm] => Mercury charged 2 [cytosol]

85. L-histidine transport via ABC system (periplasm), EC 3.6.3.21
   ATP [cytosol] + H2O [cytosol] + L-Histidine [periplasm] => ADP [cytosol] + H+ [cytosol] + L-Histidine [cytosol] + Phosphate [cytosol]
   Genes: k141_11_3 or (k141_19_46 and k141_2_131) or (k141_11_3 and k141_2_129 and k141_2_131) or (k141_19_45 and k141_2_128 and k141_2_32) or (k141_19_21 and k141_19_22 and k141_19_23 and k141_19_24)

86. L-histidine reversible transport via proton symport (periplasm)
   H+ [periplasm] + L-Histidine [periplasm] => H+ [cytosol] + L-Histidine [cytosol]
   Genes: k141_15_96

87. Hypoxanthine transport in via proton symport (periplasm)
   H+ [periplasm] + Hypoxanthine [periplasm] => H+ [cytosol] + Hypoxanthine [cytosol]
   Genes: k141_15_317

88. Hypoxanthine transport (periplasm)
   Hypoxanthine [periplasm] <=> Hypoxanthine [cytosol]
   Genes: k141_15_317

89. L-idonate transport via proton symport, reversible (periplasm), EC 3.6.3
   H+ [periplasm] + L-Idonate [periplasm] => H+ [cytosol] + L-Idonate [cytosol]
   Genes: k141_15_233

90. L-leucine transport via ABC system (periplasm)
   ATP [cytosol] + H2O [cytosol] + L-Leucine [periplasm] => ADP [cytosol] + H+ [cytosol] + L-Leucine [cytosol] + Phosphate [cytosol]
   Genes: (k141_19_45 and k141_2_128 and k141_2_32) or (k141_19_21 and k141_19_22 and k141_19_23 and k141_19_24)

91. L-lysine transport via ABC system (periplasm), EC 3.6.3.21
   ATP [cytosol] + H2O [cytosol] + L-Lysine [periplasm] => ADP [cytosol] + H+ [cytosol] + L-Lysine [cytosol] + Phosphate [cytosol]
   Genes: k141_11_3 or (k141_11_1 and k141_2_128) or (k141_11_3 and k141_2_131) or (k141_19_45 and k141_19_46) or (k141_19_46 and k141_2_131) or (k141_2_126 and k141_2_127) or (k141_16_15 and k141_2_127 and k141_2_34) or (k141_19_44 and k141_19_46 and k141_2_131)

92. L-lysine transport in via proton symport (periplasm)
   H+ [periplasm] + L-Lysine [periplasm] => H+ [cytosol] + L-Lysine [cytosol]
   Genes: k141_9_88

93. Maltohexaose transport via ABC system (periplasm)
   ATP [cytosol] + H2O [cytosol] + Maltohexaose [periplasm] => ADP [cytosol] + H+ [cytosol] + Maltohexaose [cytosol] + Phosphate [cytosol]
   Genes: (k141_11_8 and k141_16_23 and k141_18_28) or (k141_11_8 and k141_16_23 and k141_3_19) or (k141_16_23 and k141_17_34 and k141_18_28)

94. Maltose transport via ABC system (periplasm), EC 3.6.3.19
   ATP [cytosol] + H2O [cytosol] + Maltose [periplasm] => ADP [cytosol] + H+ [cytosol] + Maltose [cytosol] + Phosphate [cytosol]
   Genes: (k141_11_8 and k141_16_23 and k141_18_28) or (k141_11_8 and k141_16_23 and k141_3_19) or (k141_16_23 and k141_17_34 and k141_18_28)

95. Maltose transport via PEP:Pyr PTS (periplasm)
   Maltose [periplasm] + Phosphoenolpyruvate [cytosol] => Maltose 6'-phosphate [cytosol] + Pyruvate [cytosol]
   Genes: k141_15_201

96. D-mannose transport via PEP:Pyr PTS (periplasm)
   D-Mannose [periplasm] + Phosphoenolpyruvate [cytosol] => D-Mannose 6-phosphate [cytosol] + Pyruvate [cytosol]
   Genes: k141_15_201

97. Methanol reversible transport via diffusion (periplasm)
   Methanol [periplasm] <=> Methanol [cytosol]
   Genes: none (spontaneous)

98. D-methionine transport via ABC system (periplasm)
   ATP [cytosol] + H2O [cytosol] + D-Methionine [periplasm] => ADP [cytosol] + H+ [cytosol] + D-Methionine [cytosol] + Phosphate [cytosol]
   Genes: (k141_13_24 and k141_2_37) or (k141_13_22 and k141_13_24 and k141_2_37)

99. L-methionine transport via ABC system (periplasm)
   ATP [cytosol] + H2O [cytosol] + L-Methionine [periplasm] => ADP [cytosol] + H+ [cytosol] + L-Methionine [cytosol] + Phosphate [cytosol]
   Genes: (k141_13_24 and k141_2_37) or (k141_13_22 and k141_13_24 and k141_2_37) or (k141_19_45 and k141_2_128 and k141_2_32)

100. S-methylmethionine permease (periplasm)
   H+ [periplasm] + S-Methyl-L-methionine [periplasm] => H+ [cytosol] + S-Methyl-L-methionine [cytosol]
   Genes: k141_9_88

101. Manganese (Mn+2) transport in via proton symport (periplasm)
   H+ [periplasm] + Manganese [periplasm] => H+ [cytosol] + Manganese [cytosol]
   Genes: k141_17_46 or k141_2_495

102. NMN permease (periplasm)
   NMN [periplasm] => NMN [cytosol]
   Genes: k141_2_412

103. Nitrate transport via ABC system (periplasm), EC 3.6.3.26
   ATP [cytosol] + H2O [cytosol] + Nitrate [periplasm] => ADP [cytosol] + H+ [cytosol] + Nitrate [cytosol] + Phosphate [cytosol]
   Genes: k141_2_260 or k141_2_536 or (k141_15_249 and k141_2_260)